Propanoate metabolism in an organism or community that the file does not name
Subsystem of SRR9274971.asm1 (Gibbons-Lab/2021_microbiome_course_data), a genome-scale metabolic model of an organism or community that the file does not name. It holds 6 reactions and 7 genes.
The model file names no subsystems; reactions are grouped by the subsystem or pathway that their identifiers have in BiGG, VMH, KEGG or MetaCyc, so a group may be only a fragment of its pathway.

reaction | equation | compartment | EC | gene rule | PMID
ACS2: Acetyl-CoA synthase (propionate) | ATP + Coenzyme A + Propionate (n-C3:0) => AMP + Propanoyl-CoA + Diphosphate | cytosol | 6.2.1.17 | k141_109_4 or k141_526_7 | -
PACPT_1 | Coenzyme A + Propionyladenylate <=> AMP + Propanoyl-CoA | cytosol | - | k141_109_4 | -
PPCOAC: Propionyl-CoA carboxylase | ATP + Bicarbonate + Propanoyl-CoA => ADP + H+ + (S)-Methylmalonyl-CoA + Phosphate | cytosol | 6.4.1.3 | k141_304_277 or (k141_304_276 and k141_304_346) | -
PPNDH2 | Flavin adenine dinucleotide oxidized + Propanoyl-CoA <=> Flavin adenine dinucleotide reduced + Propenoyl-CoA | cytosol | - | k141_585_1 or k141_898_4 | -
APAT_1 | ATP + Propionate (n-C3:0) <=> Propionyladenylate + Diphosphate | cytosol | - | k141_109_4 | -
MMTSAO: (S)-Methylmalonate semialdehyde:NAD+ oxidoreductase (CoA-propanoylating) | Coenzyme A + (S)-Methylmalonate semialdehyde + Nicotinamide adenine dinucleotide => CO2 + Nicotinamide adenine dinucleotide - reduced + Propanoyl-CoA | cytosol | 1.2.1.27 | k141_585_1 or k141_898_4 | -

Genes: k141_109_4, k141_526_7, k141_585_1, k141_898_4, k141_304_277, k141_304_276, k141_304_346